Path2Models BMID000000140275: Carbon fixation in photosynthetic organisms
Organism: Thiobacillus denitrificans (strain ATCC 25259)
23 reactions and 40 genes.
The model assigns no subsystems; reactions are grouped by the KEGG pathway of their KEGG reaction, so a group may be only a fragment of its pathway. Arrows are two-way because the pipeline did not curate directions.

1. D-fructose-1,6-bisphosphate D-glyceraldehyde-3-phosphate-lyase (glycerone-phosphate-forming) (MNXR2184_i), EC 4.1.2.13
   D-fructofuranose 1,6-bisphosphate(4-) <-> D-glyceraldehyde 3-phosphate + glycerone phosphate  (intracellular)
   Genes: Tbd_0163 or Tbd_1513 or MetaCyc_GHWG_737_MONOMER or MetaCyc_GHWG_166_MONOMER or MetaCyc_GHWG_1542_MONOMER

2. D-glyceraldehyde-3-phosphate:NAD+ oxidoreductase (phosphorylating) (MNXR2549_i), EC 1.2.1.12, 1.2.1.13, 1.2.1.59
   H(+) + NADH(2-) + 3-phosphonato-D-glyceroyl phosphate(4-) <-> D-glyceraldehyde 3-phosphate + NAD(+) + phosphate  (intracellular)
   Genes: Tbd_0160 or MetaCyc_GHWG_163_MONOMER

3. D-glyceraldehyde-3-phosphate aldose-ketose-isomerase (MNXR5115_i), EC 5.3.1.1
   glycerone phosphate <-> D-glyceraldehyde 3-phosphate  (intracellular)
   Genes: Tbd_1140 or MetaCyc_GHWG_1167_MONOMER

4. Sedoheptulose-7-phosphate:D-glyceraldehyde-3-phosphate glycolaldehyde transferase (MNXR56324_i), EC 2.2.1.1
   sedoheptulose 7-phosphate(2-) + D-glyceraldehyde 3-phosphate <-> D-xylulose 5-phosphate(2-) + D-ribose 5-phosphate  (intracellular)
   Genes: Tbd_0159 or MetaCyc_GHWG_162_MONOMER

5. D-ribose-5-phosphate aldose-ketose-isomerase (MNXR55894_i), EC 5.3.1.20, 5.3.1.6
   D-ribulose 5-phosphate(2-) <-> D-ribose 5-phosphate  (intracellular)
   Genes: Tbd_2364 or MetaCyc_GHWG_2413_MONOMER

6. D-Ribulose-5-phosphate 3-epimerase (MNXR4653_i), EC 5.1.3.1
   D-xylulose 5-phosphate(2-) <-> D-ribulose 5-phosphate(2-)  (intracellular)
   Genes: Tbd_2230 or MetaCyc_GHWG_2279_MONOMER

7. ATP:D-ribulose-5-phosphate 1-phosphotransferase (MNXR8268_i), EC 2.7.1.19
   H(+) + D-ribulose 1,5-bisphosphate(4-) + ADP <-> D-ribulose 5-phosphate(2-) + ATP  (intracellular)
   Genes: Tbd_1955 or Tbd_2447 or MetaCyc_GHWG_2497_MONOMER

8. D-Fructose 6-phosphate:D-glyceraldehyde-3-phosphate glycolaldehyde transferase (MNXR35646_i), EC 2.2.1.1
   D-xylulose 5-phosphate(2-) + D-erythrose 4-phosphate(2-) <-> D-glyceraldehyde 3-phosphate + beta-D-fructofuranose 6-phosphate(2-)  (intracellular)
   Genes: Tbd_0159 or MetaCyc_GHWG_162_MONOMER

9. D-glyceraldehyde-3-phosphate:NADP+ oxidoreductase (phosphorylating) (MNXR2550_i), EC 1.2.1.13, 1.2.1.59
   H(+) + 3-phosphonato-D-glyceroyl phosphate(4-) + NADPH <-> NADP(+) + D-glyceraldehyde 3-phosphate + phosphate  (intracellular)
   Genes: Tbd_0160 or MetaCyc_GHWG_163_MONOMER

10. (S)-Malate:NADP+ oxidoreductase(oxaloacetate-decarboxylating) (MNXR3471_i), EC 1.1.1.38, 1.1.1.39, 1.1.1.40, 4.1.1.3
   CO(2) + pyruvate + NADPH <-> NADP(+) + (S)-malate  (intracellular)
   Genes: Tbd_1181 or MetaCyc_GHWG_1209_MONOMER

11. (S)-malate:NAD+ oxidoreductase (decarboxylating) (MNXR3470_i), EC 1.1.1.38, 1.1.1.39, 1.1.1.40, 4.1.1.3
   NAD(+) + (S)-malate <-> NADH(2-) + CO(2) + pyruvate  (intracellular)
   Genes: Tbd_1181 or MetaCyc_GHWG_1209_MONOMER

12. phosphate:oxaloacetate carboxy-lyase (adding phosphate;phosphoenolpyruvate-forming) (MNXR4381_i), EC 4.1.1.31
   H(+) + oxaloacetate + phosphate <-> CO(2) + H2O + phosphoenolpyruvate  (intracellular)
   Genes: Tbd_0630

13. 3-phospho-D-glycerate carboxy-lyase (dimerizing; D-ribulose-1,5-bisphosphate-forming) (MNXR4589_i), EC 4.1.1.39
   2 H(+) + 2 3-phospho-D-glycerate <-> D-ribulose 1,5-bisphosphate(4-) + CO(2) + H2O  (intracellular)
   Genes: Tbd_2623 or Tbd_2624 or Tbd_2638 or MetaCyc_GHWG_2673_MONOMER or MetaCyc_GHWG_2674_MONOMER or MetaCyc_GHWG_2688_MONOMER

14. ATP:oxaloacetate carboxy-lyase (transphosphorylating;phosphoenolpyruvate-forming) (MNXR4383_i), EC 4.1.1.49
   CO(2) + ADP + phosphoenolpyruvate <-> ATP + oxaloacetate  (intracellular)
   Genes: Tbd_0630

15. L-Aspartate:2-oxoglutarate aminotransferase (MNXR32641_i), EC 2.6.1.1
   oxaloacetate + L-glutamate <-> 2-oxoglutarate + L-aspartate(1-)  (intracellular)
   Genes: Tbd_1569 or Tbd_0842 or MetaCyc_GHWG_1599_MONOMER

16. L-Alanine:2-oxoglutarate aminotransferase (MNXR32635_i), EC 2.6.1.2
   pyruvate + L-glutamate <-> 2-oxoglutarate + L-alanine zwitterion  (intracellular)
   Genes: Tbd_0842 or Tbd_0644 or Tbd_2509 or Tbd_1569

17. (S)-malate:NAD+ oxidoreductase (MNXR3464_i), EC 1.1.1.299, 1.1.1.37, 1.1.1.38
   H(+) + NADH(2-) + oxaloacetate <-> NAD(+) + (S)-malate  (intracellular)

18. ATP:pyruvate,phosphate phosphotransferase (MNXR4389_i), EC 2.7.9.1
   pyruvate + ATP + phosphate <-> H(+) + diphosphate(3-) + AMP + phosphoenolpyruvate  (intracellular)
   Genes: Tbd_0368 or MetaCyc_GHWG_371_MONOMER

19. D-Fructose-1,6-bisphosphate 1-phosphohydrolase (MNXR39683_i), EC 3.1.3.11
   H2O + D-fructofuranose 1,6-bisphosphate(4-) <-> beta-D-fructofuranose 6-phosphate(2-) + phosphate  (intracellular)
   Genes: Tbd_2577 or Tbd_1502 or MetaCyc_GHWG_2627_MONOMER

20. D-fructose-6-phosphate D-erythrose-4-phosphate-lyase (adding phosphate; acetyl-phosphate-forming) (MNXR37112_i), EC 4.1.2.22, 4.1.2.9
   H2O + D-erythrose 4-phosphate(2-) + acetyl phosphate(2-) <-> beta-D-fructofuranose 6-phosphate(2-) + phosphate  (intracellular)
   Genes: MetaCyc_GHWG_852_MONOMER

21. Sedoheptulose 1,7-bisphosphate D-glyceraldehyde-3-phosphate-lyase (MNXR2186_i), EC 4.1.2.-, 4.1.2.13
   D-erythrose 4-phosphate(2-) + glycerone phosphate <-> sedoheptulose 1,7-bisphosphate(4-)  (intracellular)
   Genes: Tbd_0163 or Tbd_1513 or MetaCyc_GHWG_166_MONOMER

22. Sedoheptulose 1,7-bisphosphate 1-phosphohydrolase (MNXR6398_i), EC 3.1.3.11, 3.1.3.37
   sedoheptulose 7-phosphate(2-) + phosphate <-> sedoheptulose 1,7-bisphosphate(4-) + H2O  (intracellular)
   Genes: MetaCyc_GHWG_2627_MONOMER

23. ATP:3-phospho-D-glycerate 1-phosphotransferase (MNXR4189_i), EC 2.7.2.3
   3-phosphonato-D-glyceroyl phosphate(4-) + ADP <-> 3-phospho-D-glycerate + ATP  (intracellular)
   Genes: Tbd_0161 or MetaCyc_GHWG_164_MONOMER

Genes: Tbd_0163, Tbd_1513, MetaCyc_GHWG_737_MONOMER, MetaCyc_GHWG_166_MONOMER, MetaCyc_GHWG_1542_MONOMER, Tbd_0160, MetaCyc_GHWG_163_MONOMER, Tbd_1140, MetaCyc_GHWG_1167_MONOMER, Tbd_2577, Tbd_1502, MetaCyc_GHWG_2627_MONOMER, Tbd_0161, MetaCyc_GHWG_164_MONOMER, Tbd_0159, MetaCyc_GHWG_162_MONOMER, Tbd_2364, MetaCyc_GHWG_2413_MONOMER, Tbd_2230, MetaCyc_GHWG_2279_MONOMER, Tbd_1569, Tbd_0842, MetaCyc_GHWG_1599_MONOMER, Tbd_0644, Tbd_2509, Tbd_0630, Tbd_0368, MetaCyc_GHWG_371_MONOMER, Tbd_1181, MetaCyc_GHWG_1209_MONOMER, Tbd_1955, Tbd_2447, MetaCyc_GHWG_2497_MONOMER, Tbd_2623, Tbd_2624, Tbd_2638, MetaCyc_GHWG_2673_MONOMER, MetaCyc_GHWG_2674_MONOMER, MetaCyc_GHWG_2688_MONOMER, MetaCyc_GHWG_852_MONOMER